Streptococcus pyogenes MGAS10270 SEED model (ModelSEED/ProjectNotebooks): Thiamin biosynthesis
Organism: Streptococcus pyogenes MGAS10270
3 reactions and 2 genes.

reaction | equation | compartment | EC | gene rule | PMID
rxn00440: ATP:thiamin pyrophosphotransferase | ATP + Thiamin <=> AMP + TPP | cytosol | 2.7.6.2 | peg.225 | -
rxn02484: ATP:4-amino-5-hydroxymethyl-2-methylpyrimidine 5-phosphotransferase | ATP + Toxopyrimidine <=> ADP + 4-Amino-5-phosphomethyl-2-methylpyrimidine | cytosol | 2.7.1.49 | peg.1684 | -
rxn03108: ATP:4-amino-2-methyl-5-phosphomethylpyrimidine phosphotransferase | ATP + 4-Amino-5-phosphomethyl-2-methylpyrimidine <=> ADP + 4-Amino-2-methyl-5-diphosphomethylpyrimidine | cytosol | 2.7.4.7 | peg.1684 | -

Genes: peg.225, peg.1684